One subsystem of E. coli iJR904 (bioasp/meneco-pp), a genome-scale metabolic model of an organism or community that the file does not name: 4 reactions.
The model file names no subsystems; reactions are grouped by the subsystem or pathway that their identifiers have in BiGG, VMH, KEGG or MetaCyc, so a group may be only a fragment of its pathway.

1. Glutaminase, EC 1.4.1.13, 1.4.7.1, 3.5.1.2
   gln-L + H2O => glu-L + Ammonium  (cytosol)

2. Glutamate Decarboxylase, EC 4.1.1.15
   glu-L + H+ => CO2 + 4-Aminobutanoate  (cytosol)

3. Glutamate dehydrogenase (NADP), EC 1.4.1.13, 1.4.1.3, 1.4.1.4
   glu-L + H2O + NADP+ <=> H+ + 2-Oxoglutarate + NADPH + Ammonium  (cytosol)

4. Glutamate synthase (NADPH), EC 1.4.1.13
   2-Oxoglutarate + gln-L + H+ + NADPH => NADP+ + 2 glu-L  (cytosol)

Subsystem: Glutamate metabolism